One subsystem of AGORA2 Escherichia coli LT 68, a genome-scale metabolic model of Escherichia coli LT 68, version 2.01: 1143 reactions (part 4 of 6).

- Glycyl-L-aspartate [extracellular space] ⇌ Glycyl-L-aspartate [periplasm]. Glycyl-L-aspartate diffusion extracellular to periplasm, no gene assigned.
- ATP [cytosol] + Glycyl-L-aspartate [periplasm] + H2O [cytosol] → ADP [cytosol] + Glycyl-L-aspartate [cytosol] + H+ [cytosol] + phosphate [cytosol]. Glycyl-L-aspartate transport via ABC system, periplasmatic, no gene assigned.
- glycine betaine [extracellular space] ⇌ glycine betaine [periplasm]. glycine betaine diffusion extracellular to periplasm, no gene assigned.
- ATP [cytosol] + glycine betaine [periplasm] + H2O [cytosol] → ADP [cytosol] + glycine betaine [cytosol] + H+ [cytosol] + phosphate [cytosol]. Glycine betaine transport via ABC system, periplasmatic, no gene assigned.
- glycine betaine [periplasm] + H+ [periplasm] ⇌ glycine betaine [cytosol] + H+ [cytosol]. Glycine betaine transport via proton symport, reversible, periplasmatic, no gene assigned.
- Glycerol 3-phosphate [extracellular space] ⇌ Glycerol 3-phosphate [periplasm]. Glycerol 3-phosphate diffusion extracellular to periplasm, no gene assigned.
- ATP [cytosol] + Glycerol 3-phosphate [periplasm] + H2O [cytosol] → ADP [cytosol] + Glycerol 3-phosphate [cytosol] + H+ [cytosol] + phosphate [cytosol]. sn-Glycerol 3-phosphate transport via ABC system, periplasmatic (EC 3.6.3.20), no gene assigned.
- Glycerol 3-phosphate [periplasm] + H+ [periplasm] → Glycerol 3-phosphate [cytosol] + H+ [cytosol]. glycerol-3-phosphate transport in via proton symport irreversible, periplasmatic, no gene assigned.
- glycolate [extracellular space] ⇌ glycolate [periplasm]. glycolate diffusion extracellular to periplasm, no gene assigned.
- glycolate [periplasm] + H+ [periplasm] ⇌ glycolate [cytosol] + H+ [cytosol]. glycolate transport via proton symport, reversible, periplasmatic, no gene assigned.
- Gly-Cys [extracellular space] ⇌ Gly-Cys [periplasm]. Gly-Cys diffusion extracellular to periplasm, no gene assigned.
- ATP [cytosol] + Gly-Cys [periplasm] + H2O [cytosol] → ADP [cytosol] + Gly-Cys [cytosol] + H+ [cytosol] + phosphate [cytosol]. Gly-Cys ABC transporter, periplasmatic, no gene assigned.
- Glycerol [extracellular space] ⇌ Glycerol [periplasm]. Glycerol diffusion extracellular to periplasm, no gene assigned.
- Glycerol [cytosol] ⇌ Glycerol [periplasm]. Glycerol Transport via Channel, periplasmatic, no gene assigned.
- Glycyl-L-glutamine [extracellular space] ⇌ Glycyl-L-glutamine [periplasm]. Glycyl-L-glutamine diffusion extracellular to periplasm, no gene assigned.
- ATP [cytosol] + Glycyl-L-glutamine [periplasm] + H2O [cytosol] → ADP [cytosol] + Glycyl-L-glutamine [cytosol] + H+ [cytosol] + phosphate [cytosol]. Glycyl-L-glutamine transport via ABC system, periplasmatic, no gene assigned.
- Glycyl-L-glutamate [extracellular space] ⇌ Glycyl-L-glutamate [periplasm]. Glycyl-L-glutamate diffusion extracellular to periplasm, no gene assigned.
- ATP [cytosol] + Glycyl-L-glutamate [periplasm] + H2O [cytosol] → ADP [cytosol] + Glycyl-L-glutamate [cytosol] + H+ [cytosol] + phosphate [cytosol]. Glycyl-L-glutamate transport via ABC system, periplasmatic, no gene assigned.
- Glycylleucine [extracellular space] ⇌ Glycylleucine [periplasm]. Glycylleucine diffusion extracellular to periplasm, no gene assigned.
- Glycylleucine [periplasm] + H+ [periplasm] → Glycylleucine [cytosol] + H+ [cytosol]. Transport of Glycylleucine by the Apical Pept1 Amino Acid Transporters, periplasmatic, no gene assigned.
- Glycyl-L-methionine [extracellular space] ⇌ Glycyl-L-methionine [periplasm]. Glycyl-L-methionine diffusion extracellular to periplasm, no gene assigned.
- ATP [cytosol] + Glycyl-L-methionine [periplasm] + H2O [cytosol] → ADP [cytosol] + Glycyl-L-methionine [cytosol] + H+ [cytosol] + phosphate [cytosol]. Glycyl-L-methionine transport via ABC system, periplasmatic, no gene assigned.
- Glycylphenylalanine [extracellular space] ⇌ Glycylphenylalanine [periplasm]. Glycylphenylalanine diffusion extracellular to periplasm, no gene assigned.
- ATP [cytosol] + Glycylphenylalanine [periplasm] + H2O [cytosol] → ADP [cytosol] + Glycylphenylalanine [cytosol] + H+ [cytosol] + phosphate [cytosol]. Glycyl-L-phenylalanine transport via ABC system, periplasmatic, no gene assigned.
- Glycylproline [extracellular space] ⇌ Glycylproline [periplasm]. Glycylproline diffusion extracellular to periplasm, no gene assigned.
- ATP [cytosol] + Glycylproline [periplasm] + H2O [cytosol] → ADP [cytosol] + Glycylproline [cytosol] + H+ [cytosol] + phosphate [cytosol]. Glycyl-L-proline transport via ABC system, periplasmatic, no gene assigned.
- Glycyl-L-tyrosine [extracellular space] ⇌ Glycyl-L-tyrosine [periplasm]. Glycyl-L-tyrosine diffusion extracellular to periplasm, no gene assigned.
- ATP [cytosol] + Glycyl-L-tyrosine [periplasm] + H2O [cytosol] → ADP [cytosol] + Glycyl-L-tyrosine [cytosol] + H+ [cytosol] + phosphate [cytosol]. Glycyl-L-tyrosine transport via ABC system, periplasmatic, no gene assigned.
- Glycine [extracellular space] ⇌ Glycine [periplasm]. Glycine diffusion extracellular to periplasm, no gene assigned.
- Glycine [periplasm] + H+ [periplasm] ⇌ Glycine [cytosol] + H+ [cytosol]. Glycine Reversible Transport via Proton Symport, periplasmatic, no gene assigned.
- Gemfibrozil 1-O-Beta-Glucuronide [extracellular space] ⇌ Gemfibrozil 1-O-Beta-Glucuronide [periplasm]. Gemfibrozil 1-O-Beta-Glucuronide diffusion extracellular to periplasm, no gene assigned.
- Gemfibrozil 1-O-Beta-Glucuronide [periplasm] + H+ [periplasm] → Gemfibrozil 1-O-Beta-Glucuronide [cytosol] + H+ [cytosol]. Glucuronate transport in via proton symport Gemfibrozil 1-O-Beta-Glucuronide, periplasmatic, no gene assigned.
- M3 Glucuronide [extracellular space] ⇌ M3 Glucuronide [periplasm]. M3 Glucuronide diffusion extracellular to periplasm, no gene assigned.
- M3 Glucuronide [periplasm] + H+ [periplasm] → M3 Glucuronide [cytosol] + H+ [cytosol]. Glucuronate transport in via proton symport M3 Glucuronide, periplasmatic, no gene assigned.
- Gemfibrozil M3 (Benzoic Acid Metabolite) [cytosol] → Gemfibrozil M3 (Benzoic Acid Metabolite) [periplasm]. beta-glucuronidase reaction product export Gemfibrozil M3 (Benzoic Acid Metabolite), periplasmatic, no gene assigned.
- Gemfibrozil M3 (Benzoic Acid Metabolite) [extracellular space] ⇌ Gemfibrozil M3 (Benzoic Acid Metabolite) [periplasm]. Gemfibrozil M3 (Benzoic Acid Metabolite) diffusion extracellular to periplasm, no gene assigned.
- M2 Glucuronide [extracellular space] ⇌ M2 Glucuronide [periplasm]. M2 Glucuronide diffusion extracellular to periplasm, no gene assigned.
- M2 Glucuronide [periplasm] + H+ [periplasm] → M2 Glucuronide [cytosol] + H+ [cytosol]. Glucuronate transport in via proton symport M2 Glucuronide, periplasmatic, no gene assigned.
- Gemfibrozil M2 (Benzyl Alcohol Metabolite) [cytosol] → Gemfibrozil M2 (Benzyl Alcohol Metabolite) [periplasm]. beta-glucuronidase reaction product export Gemfibrozil M2 (Benzyl Alcohol Metabolite), periplasmatic, no gene assigned.
- Gemfibrozil M2 (Benzyl Alcohol Metabolite) [extracellular space] ⇌ Gemfibrozil M2 (Benzyl Alcohol Metabolite) [periplasm]. Gemfibrozil M2 (Benzyl Alcohol Metabolite) diffusion extracellular to periplasm, no gene assigned.
- M1 Glucuronide [extracellular space] ⇌ M1 Glucuronide [periplasm]. M1 Glucuronide diffusion extracellular to periplasm, no gene assigned.
- M1 Glucuronide [periplasm] + H+ [periplasm] → M1 Glucuronide [cytosol] + H+ [cytosol]. Glucuronate transport in via proton symport M1 Glucuronide, periplasmatic, no gene assigned.
- Gemfibrozil M1 (4-Ring Hydroxylated Metabolite) [cytosol] → Gemfibrozil M1 (4-Ring Hydroxylated Metabolite) [periplasm]. beta-glucuronidase reaction product export Gemfibrozil M1 (4-Ring Hydroxylated Metabolite), periplasmatic, no gene assigned.
- Gemfibrozil M1 (4-Ring Hydroxylated Metabolite) [extracellular space] ⇌ Gemfibrozil M1 (4-Ring Hydroxylated Metabolite) [periplasm]. Gemfibrozil M1 (4-Ring Hydroxylated Metabolite) diffusion extracellular to periplasm, no gene assigned.
- Gemfibrozil [cytosol] → Gemfibrozil [periplasm]. beta-glucuronidase reaction product export Gemfibrozil, periplasmatic, no gene assigned.
- Gemfibrozil [extracellular space] ⇌ Gemfibrozil [periplasm]. Gemfibrozil diffusion extracellular to periplasm, no gene assigned.
- Guanosine [extracellular space] ⇌ Guanosine [periplasm]. Guanosine diffusion extracellular to periplasm, no gene assigned.
- Guanosine [periplasm] + H+ [periplasm] ⇌ Guanosine [cytosol] + H+ [cytosol]. Guanosine Transport in via Proton Symport Reversible, periplasmatic, no gene assigned.
- glucuronide-thiomethyl-acetaminophen conjugate [extracellular space] ⇌ glucuronide-thiomethyl-acetaminophen conjugate [periplasm]. glucuronide-thiomethyl-acetaminophen conjugate diffusion extracellular to periplasm, no gene assigned.
- glucuronide-thiomethyl-acetaminophen conjugate [periplasm] + H+ [periplasm] → glucuronide-thiomethyl-acetaminophen conjugate [cytosol] + H+ [cytosol]. Glucuronate transport in via proton symport glucuronide-thiomethyl-acetaminophen conjugate, periplasmatic, no gene assigned.
- H2O [extracellular space] ⇌ H2O [periplasm]. Water diffusion extracellular to periplasm, no gene assigned.
- H2O [periplasm] ⇌ H2O [cytosol]. H2O Transport via Diffusion, periplasmatic, no gene assigned.
- Hydrogen [cytosol] ⇌ Hydrogen [periplasm]. hydrogen transport, periplasmatic, no gene assigned.
- Hydrogen [extracellular space] ⇌ Hydrogen [periplasm]. Hydrogen diffusion extracellular to periplasm, no gene assigned.
- Hexadecanoate (n-C16:0) [extracellular space] ⇌ Hexadecanoate (n-C16:0) [periplasm]. Hexadecanoate (n-C16:0) diffusion extracellular to periplasm, no gene assigned.
- H+ [periplasm] + Hexadecanoate (n-C16:0) [periplasm] → H+ [cytosol] + Hexadecanoate (n-C16:0) [cytosol]. Hexadecanoate transport via proton symport, periplasmatic, no gene assigned.
- hexanesulfonate [extracellular space] ⇌ hexanesulfonate [periplasm]. hexanesulfonate diffusion extracellular to periplasm, no gene assigned.
- ATP [cytosol] + H2O [cytosol] + hexanesulfonate [periplasm] → ADP [cytosol] + H+ [cytosol] + hexanesulfonate [cytosol] + phosphate [cytosol]. hexanesulfonate transport via ABC system, periplasmatic, no gene assigned.
- ATP [cytosol] + H2O [cytosol] + Hg2+ [cytosol] → ADP [cytosol] + H+ [cytosol] + Hg2+ [periplasm] + phosphate [cytosol]. Mercury (Hg+2) ABC transporter, periplasmatic, no gene assigned.
- Hg2+ [extracellular space] ⇌ Hg2+ [periplasm]. Hg2+ diffusion extracellular to periplasm, no gene assigned.
- L-histidine [extracellular space] ⇌ L-histidine [periplasm]. L-histidine diffusion extracellular to periplasm, no gene assigned.
- L-histidine [cytosol] ⇌ L-histidine [periplasm]. Transport of L-Histidine by Y+ Transporter, periplasmatic, no gene assigned.
- ATP [cytosol] + H2O [cytosol] + L-histidine [periplasm] → ADP [cytosol] + H+ [cytosol] + L-histidine [cytosol] + phosphate [cytosol]. L-histidine transport via ABC system, periplasmatic (EC 3.6.3.21), no gene assigned.
- H+ [periplasm] + L-histidine [periplasm] → H+ [cytosol] + L-histidine [cytosol]. L histidine transport in via proton symport, periplasmatic, no gene assigned.
- Hesperetin 3,7-Diglucuronide [extracellular space] ⇌ Hesperetin 3,7-Diglucuronide [periplasm]. Hesperetin 3,7-Diglucuronide diffusion extracellular to periplasm, no gene assigned.
- H+ [periplasm] + Hesperetin 3,7-Diglucuronide [periplasm] → H+ [cytosol] + Hesperetin 3,7-Diglucuronide [cytosol]. Glucuronate transport in via proton symport Hesperetin 3 7-Diglucuronide, periplasmatic, no gene assigned.
- Hesperetin 3-O-Glucuronide 7-Sulfate [extracellular space] ⇌ Hesperetin 3-O-Glucuronide 7-Sulfate [periplasm]. Hesperetin 3-O-Glucuronide 7-Sulfate diffusion extracellular to periplasm, no gene assigned.
- H+ [periplasm] + Hesperetin 3-O-Glucuronide 7-Sulfate [periplasm] → H+ [cytosol] + Hesperetin 3-O-Glucuronide 7-Sulfate [cytosol]. Glucuronate transport in via proton symport Hesperetin 3-O-Glucuronide 7-Sulfate, periplasmatic, no gene assigned.
- Hesperetin 3-O-Glucuronide (Aglycone Of Hesperidin) [extracellular space] ⇌ Hesperetin 3-O-Glucuronide (Aglycone Of Hesperidin) [periplasm]. Hesperetin 3-O-Glucuronide (Aglycone Of Hesperidin) diffusion extracellular to periplasm, no gene assigned.
- H+ [periplasm] + Hesperetin 3-O-Glucuronide (Aglycone Of Hesperidin) [periplasm] → H+ [cytosol] + Hesperetin 3-O-Glucuronide (Aglycone Of Hesperidin) [cytosol]. Glucuronate transport in via proton symport Hesperetin 3-O-Glucuronide (Aglycone Of Hesperidin), periplasmatic, no gene assigned.
- Hesperetin 3-O-Glucuronide (Aglycone Of Hesperidin) [cytosol] → Hesperetin 3-O-Glucuronide (Aglycone Of Hesperidin) [periplasm]. beta-glucuronidase reaction product export Hesperetin 3-O-Glucuronide (Aglycone Of Hesperidin), periplasmatic, no gene assigned.
- Hesperetin 3-O-Sulfate [cytosol] → Hesperetin 3-O-Sulfate [periplasm]. beta-glucuronidase reaction product export Hesperetin 3-O-Sulfate, periplasmatic, no gene assigned.
- Hesperetin 3-O-Sulfate [extracellular space] ⇌ Hesperetin 3-O-Sulfate [periplasm]. Hesperetin 3-O-Sulfate diffusion extracellular to periplasm, no gene assigned.
- Hesperetin 7-O-Glucuronide 3-Sulfate [extracellular space] ⇌ Hesperetin 7-O-Glucuronide 3-Sulfate [periplasm]. Hesperetin 7-O-Glucuronide 3-Sulfate diffusion extracellular to periplasm, no gene assigned.
- H+ [periplasm] + Hesperetin 7-O-Glucuronide 3-Sulfate [periplasm] → H+ [cytosol] + Hesperetin 7-O-Glucuronide 3-Sulfate [cytosol]. Glucuronate transport in via proton symport Hesperetin 7-O-Glucuronide 3-Sulfate, periplasmatic, no gene assigned.
- Hesperetin 7-O-Glucuronide (Aglycone Of Hesperidin) [extracellular space] ⇌ Hesperetin 7-O-Glucuronide (Aglycone Of Hesperidin) [periplasm]. Hesperetin 7-O-Glucuronide (Aglycone Of Hesperidin) diffusion extracellular to periplasm, no gene assigned.
- H+ [periplasm] + Hesperetin 7-O-Glucuronide (Aglycone Of Hesperidin) [periplasm] → H+ [cytosol] + Hesperetin 7-O-Glucuronide (Aglycone Of Hesperidin) [cytosol]. Glucuronate transport in via proton symport Hesperetin 7-O-Glucuronide (Aglycone Of Hesperidin), periplasmatic, no gene assigned.
- Hesperetin 7-O-Glucuronide (Aglycone Of Hesperidin) [cytosol] → Hesperetin 7-O-Glucuronide (Aglycone Of Hesperidin) [periplasm]. beta-glucuronidase reaction product export Hesperetin 7-O-Glucuronide (Aglycone Of Hesperidin), periplasmatic, no gene assigned.
- Hesperetin 7-O-Sulfate [cytosol] → Hesperetin 7-O-Sulfate [periplasm]. beta-glucuronidase reaction product export Hesperetin 7-O-Sulfate, periplasmatic, no gene assigned.
- Hesperetin 7-O-Sulfate [extracellular space] ⇌ Hesperetin 7-O-Sulfate [periplasm]. Hesperetin 7-O-Sulfate diffusion extracellular to periplasm, no gene assigned.
- Hesperetin [cytosol] → Hesperetin [periplasm]. beta-glucuronidase reaction product export Hesperetin, periplasmatic, no gene assigned.
- Hesperetin [extracellular space] ⇌ Hesperetin [periplasm]. Hesperetin diffusion extracellular to periplasm, no gene assigned.
- Hypoxanthine [extracellular space] ⇌ Hypoxanthine [periplasm]. Hypoxanthine diffusion extracellular to periplasm, no gene assigned.
- Hypoxanthine [periplasm] → Hypoxanthine [cytosol]. Hypoxanthine transport irreversible, periplasmatic, no gene assigned.
- H+ [extracellular space] ⇌ H+ [periplasm]. proton diffusion extracellular to periplasm, no gene assigned.
- ibuprofen acyl glucuronide [extracellular space] ⇌ ibuprofen acyl glucuronide [periplasm]. ibuprofen acyl glucuronide diffusion extracellular to periplasm, no gene assigned.
- H+ [periplasm] + ibuprofen acyl glucuronide [periplasm] → H+ [cytosol] + ibuprofen acyl glucuronide [cytosol]. Glucuronate transport in via proton symport ibuprofen acyl glucuronide, periplasmatic, no gene assigned.
- ibuprofen-S [cytosol] → ibuprofen-S [periplasm]. beta-glucuronidase reaction product export ibuprofen-S, periplasmatic, no gene assigned.
- ibuprofen-S [extracellular space] ⇌ ibuprofen-S [periplasm]. ibuprofen-S diffusion extracellular to periplasm, no gene assigned.
- L-Idonate [extracellular space] ⇌ L-Idonate [periplasm]. L-Idonate diffusion extracellular to periplasm, no gene assigned.
- H+ [periplasm] + L-Idonate [periplasm] ⇌ H+ [cytosol] + L-Idonate [cytosol]. L-idonate transport via proton symport, reversible, periplasmatic (EC 3.6.3), no gene assigned.
- L-isoleucine [extracellular space] ⇌ L-isoleucine [periplasm]. L-isoleucine diffusion extracellular to periplasm, no gene assigned.
- ATP [cytosol] + H2O [cytosol] + L-isoleucine [periplasm] → ADP [cytosol] + H+ [cytosol] + L-isoleucine [cytosol] + phosphate [cytosol]. L-isoleucine transport via ABC system, periplasmatic, no gene assigned.
- H+ [periplasm] + L-isoleucine [periplasm] ⇌ H+ [cytosol] + L-isoleucine [cytosol]. L-isoleucine reversible transport via proton symport, periplasmatic, no gene assigned.
- Indomethacin Glucuronide [extracellular space] ⇌ Indomethacin Glucuronide [periplasm]. Indomethacin Glucuronide diffusion extracellular to periplasm, no gene assigned.
- H+ [periplasm] + Indomethacin Glucuronide [periplasm] → H+ [cytosol] + Indomethacin Glucuronide [cytosol]. Glucuronate transport in via proton symport Indomethacin Glucuronide, periplasmatic, no gene assigned.
- Indomethacin [cytosol] → Indomethacin [periplasm]. beta-glucuronidase reaction product export Indomethacin, periplasmatic, no gene assigned.
- Indomethacin [extracellular space] ⇌ Indomethacin [periplasm]. Indomethacin diffusion extracellular to periplasm, no gene assigned.
- indole-3-acetate [extracellular space] ⇌ indole-3-acetate [periplasm]. indole-3-acetate diffusion extracellular to periplasm, no gene assigned.
- H+ [periplasm] + indole-3-acetate [periplasm] ⇌ H+ [cytosol] + indole-3-acetate [cytosol]. Indole-3-acetate transport in via proton symport reversible, periplasmatic, no gene assigned.
- Indole [extracellular space] ⇌ Indole [periplasm]. Indole diffusion extracellular to periplasm, no gene assigned.
- H+ [periplasm] + Indole [periplasm] ⇌ H+ [cytosol] + Indole [cytosol]. Indole transport via proton symport, reversible, periplasmatic, no gene assigned.
- Inosine [extracellular space] ⇌ Inosine [periplasm]. Inosine diffusion extracellular to periplasm, no gene assigned.
- H+ [periplasm] + Inosine [periplasm] ⇌ H+ [cytosol] + Inosine [cytosol]. Inosine Transport in via Proton Symport, Reversible, periplasmatic, no gene assigned.
- Indanyl Glucuronide M1 [extracellular space] ⇌ Indanyl Glucuronide M1 [periplasm]. Indanyl Glucuronide M1 diffusion extracellular to periplasm, no gene assigned.
- H+ [periplasm] + Indanyl Glucuronide M1 [periplasm] → H+ [cytosol] + Indanyl Glucuronide M1 [cytosol]. Glucuronate transport in via proton symport Indanyl Glucuronide M1, periplasmatic, no gene assigned.
- Indinavir [cytosol] → Indinavir [periplasm]. beta-glucuronidase reaction product export Indinavir, periplasmatic, no gene assigned.
- Indinavir [extracellular space] ⇌ Indinavir [periplasm]. Indinavir diffusion extracellular to periplasm, no gene assigned.
- Isethionic acid [extracellular space] ⇌ Isethionic acid [periplasm]. Isethionic acid diffusion extracellular to periplasm, no gene assigned.
- ATP [cytosol] + H2O [cytosol] + Isethionic acid [periplasm] → ADP [cytosol] + H+ [cytosol] + Isethionic acid [cytosol] + phosphate [cytosol]. isethionate transport via ABC system, periplasmatic, no gene assigned.
- Isoniazid [extracellular space] ⇌ Isoniazid [periplasm]. Isoniazid diffusion extracellular to periplasm, no gene assigned.
- Isoniazid [periplasm] ⇌ Isoniazid [cytosol]. Isoniazid permease, periplasmatic, no gene assigned.
- Isosorbide 5-Mononitrate 2-Beta-D-Glucuronide [extracellular space] ⇌ Isosorbide 5-Mononitrate 2-Beta-D-Glucuronide [periplasm]. Isosorbide 5-Mononitrate 2-Beta-D-Glucuronide diffusion extracellular to periplasm, no gene assigned.
- H+ [periplasm] + Isosorbide 5-Mononitrate 2-Beta-D-Glucuronide [periplasm] → H+ [cytosol] + Isosorbide 5-Mononitrate 2-Beta-D-Glucuronide [cytosol]. Glucuronate transport in via proton symport Isosorbide 5-Mononitrate 2-Beta-D-Glucuronide, periplasmatic, no gene assigned.
- Isosorbide 5-Mononitrate [cytosol] → Isosorbide 5-Mononitrate [periplasm]. beta-glucuronidase reaction product export Isosorbide 5-Mononitrate, periplasmatic, no gene assigned.
- Isosorbide 5-Mononitrate [extracellular space] ⇌ Isosorbide 5-Mononitrate [periplasm]. Isosorbide 5-Mononitrate  diffusion extracellular to periplasm, no gene assigned.
- Ketoprofen Glucuronide [extracellular space] ⇌ Ketoprofen Glucuronide [periplasm]. Ketoprofen Glucuronide diffusion extracellular to periplasm, no gene assigned.
- H+ [periplasm] + Ketoprofen Glucuronide [periplasm] → H+ [cytosol] + Ketoprofen Glucuronide [cytosol]. Glucuronate transport in via proton symport Ketoprofen Glucuronide, periplasmatic, no gene assigned.
- Ketoprofen (2-(3-Benzoylphenyl)Propionic Acid) [cytosol] → Ketoprofen (2-(3-Benzoylphenyl)Propionic Acid) [periplasm]. beta-glucuronidase reaction product export Ketoprofen (2-(3-Benzoylphenyl)Propionic Acid), periplasmatic, no gene assigned.
- Ketoprofen (2-(3-Benzoylphenyl)Propionic Acid) [extracellular space] ⇌ Ketoprofen (2-(3-Benzoylphenyl)Propionic Acid) [periplasm]. Ketoprofen (2-(3-Benzoylphenyl)Propionic Acid) diffusion extracellular to periplasm, no gene assigned.
- potassium [extracellular space] ⇌ potassium [periplasm]. potassium diffusion extracellular to periplasm, no gene assigned.
- potassium [periplasm] ⇌ potassium [cytosol]. potassium transport via uniport reversible (facilitated diffusion), periplasmatic, no gene assigned.
- H+ [periplasm] + potassium [cytosol] → H+ [cytosol] + potassium [periplasm]. potassium proton antiporter irreversible, periplasmatic, no gene assigned.
- Lactulose [extracellular space] ⇌ Lactulose [periplasm]. Lactulose diffusion extracellular to periplasm, no gene assigned.
- H+ [periplasm] + Lactulose [periplasm] ⇌ H+ [cytosol] + Lactulose [cytosol]. Lactulose transport via proton symport, periplasmatic, no gene assigned.
- D-lactate [extracellular space] ⇌ D-lactate [periplasm]. D-lactate diffusion extracellular to periplasm, no gene assigned.
- H+ [periplasm] + D-lactate [periplasm] ⇌ H+ [cytosol] + D-lactate [cytosol]. D-Lactate Transport via Proton Symport, periplasmatic, no gene assigned.
- L-lactate [extracellular space] ⇌ L-lactate [periplasm]. L-lactate diffusion extracellular to periplasm, no gene assigned.
- H+ [periplasm] + L-lactate [periplasm] ⇌ H+ [cytosol] + L-lactate [cytosol]. L-Lactate Reversible Transport via Proton Symport, periplasmatic, no gene assigned.
- Lactose [extracellular space] ⇌ Lactose [periplasm]. Lactose diffusion extracellular to periplasm, no gene assigned.
- ATP [cytosol] + H2O [cytosol] + Lactose [periplasm] → ADP [cytosol] + H+ [cytosol] + Lactose [cytosol] + phosphate [cytosol]. lactose transport via ABC system (import), periplasmatic, no gene assigned.
- H+ [periplasm] + Lactose [periplasm] ⇌ H+ [cytosol] + Lactose [cytosol]. Lactose transport via proton symport, periplasmatic, no gene assigned.
- L-cysteate(1-) [extracellular space] ⇌ L-cysteate(1-) [periplasm]. L-cysteate(1-) diffusion extracellular to periplasm, no gene assigned.
- L-cysteate(1-) [periplasm] + ATP [cytosol] + H2O [cytosol] → L-cysteate(1-) [cytosol] + ADP [cytosol] + H+ [cytosol] + phosphate [cytosol]. L-cysteate transport via ABC system, periplasmatic, no gene assigned.
- L-leucine [extracellular space] ⇌ L-leucine [periplasm]. L-leucine diffusion extracellular to periplasm, no gene assigned.
- ATP [cytosol] + H2O [cytosol] + L-leucine [periplasm] → ADP [cytosol] + H+ [cytosol] + L-leucine [cytosol] + phosphate [cytosol]. L-leucine transport via ABC system, periplasmatic, no gene assigned.
- H+ [periplasm] + L-leucine [periplasm] ⇌ H+ [cytosol] + L-leucine [cytosol]. L-leucine reversible transport via proton symport, periplasmatic, no gene assigned.
- Losartan-E3174/ losartan-M6 [cytosol] → Losartan-E3174/ losartan-M6 [periplasm]. beta-glucuronidase reaction product export Losartan-E3174/ losartan-M6, periplasmatic, no gene assigned.
- Losartan-E3174/ losartan-M6 [extracellular space] ⇌ Losartan-E3174/ losartan-M6 [periplasm]. Losartan-E3174/ losartan-M6 diffusion extracellular to periplasm, no gene assigned.
- Losartan-N1-glucuronide [extracellular space] ⇌ Losartan-N1-glucuronide [periplasm]. Losartan-N1-glucuronide diffusion extracellular to periplasm, no gene assigned.
- H+ [periplasm] + Losartan-N1-glucuronide [periplasm] → H+ [cytosol] + Losartan-N1-glucuronide [cytosol]. Glucuronate transport in via proton symport Losartan-N1-glucuronide, periplasmatic, no gene assigned.
- Losartan-M4 (glucuronide derivative) [extracellular space] ⇌ Losartan-M4 (glucuronide derivative) [periplasm]. Losartan-M4 (glucuronide derivative) diffusion extracellular to periplasm, no gene assigned.
- H+ [periplasm] + Losartan-M4 (glucuronide derivative) [periplasm] → H+ [cytosol] + Losartan-M4 (glucuronide derivative) [cytosol]. Glucuronate transport in via proton symport Losartan-M4 (glucuronide derivative), periplasmatic, no gene assigned.
- Losartan-N2-glucuronide / Losartan-M7 [extracellular space] ⇌ Losartan-N2-glucuronide / Losartan-M7 [periplasm]. Losartan-N2-glucuronide / Losartan-M7 diffusion extracellular to periplasm, no gene assigned.
- H+ [periplasm] + Losartan-N2-glucuronide / Losartan-M7 [periplasm] → H+ [cytosol] + Losartan-N2-glucuronide / Losartan-M7 [cytosol]. Glucuronate transport in via proton symport Losartan-N2-glucuronide / Losartan-M7, periplasmatic, no gene assigned.
- Losartan [cytosol] → Losartan [periplasm]. beta-glucuronidase reaction product export Losartan, periplasmatic, no gene assigned.
- Losartan [extracellular space] ⇌ Losartan [periplasm]. Losartan diffusion extracellular to periplasm, no gene assigned.
- Maltohexaose [extracellular space] ⇌ Maltohexaose [periplasm]. Maltohexaose diffusion extracellular to periplasm, no gene assigned.
- ATP [cytosol] + H2O [cytosol] + Maltohexaose [periplasm] → ADP [cytosol] + H+ [cytosol] + Maltohexaose [cytosol] + phosphate [cytosol]. maltohexaose transport via ABC system, periplasmatic, no gene assigned.
- maltotriose [extracellular space] ⇌ maltotriose [periplasm]. maltotriose diffusion extracellular to periplasm, no gene assigned.
- ATP [cytosol] + H2O [cytosol] + maltotriose [periplasm] → ADP [cytosol] + H+ [cytosol] + maltotriose [cytosol] + phosphate [cytosol]. Maltotriose transport via ABC system, periplasmatic (EC 3.6.3), no gene assigned.
- Maltose [extracellular space] ⇌ Maltose [periplasm]. Maltose diffusion extracellular to periplasm, no gene assigned.
- ATP [cytosol] + H2O [cytosol] + Maltose [periplasm] → ADP [cytosol] + H+ [cytosol] + Maltose [cytosol] + phosphate [cytosol]. maltose transport via ABC system, periplasmatic (EC 3.6.3.19), no gene assigned.
- Maltose [periplasm] + Phosphoenolpyruvate [cytosol] → Maltose 6-phosphate [cytosol] + Pyruvate [cytosol]. maltose transport via PEP:Pyr PTS, periplasmatic, no gene assigned.
- L-malate [extracellular space] ⇌ L-malate [periplasm]. (S)-malate(2-) diffusion extracellular to periplasm, no gene assigned.
- 2 H+ [periplasm] + L-malate [periplasm] → 2 H+ [cytosol] + L-malate [cytosol]. Malate transport via proton symport (2 H), periplasmatic, no gene assigned.
- D-Mannose 6-phosphate [extracellular space] ⇌ D-Mannose 6-phosphate [periplasm]. D-Mannose 6-phosphate diffusion extracellular to periplasm, no gene assigned.
- D-Mannose 6-phosphate [periplasm] + 2 phosphate [cytosol] → D-Mannose 6-phosphate [cytosol] + 2 phosphate [periplasm]. Mannose-6-phosphate transport via phosphate antiport, periplasmatic, no gene assigned.
- mannotriose (beta-1,4) [extracellular space] ⇌ mannotriose (beta-1,4) [periplasm]. mannotriose (beta-1,4) diffusion extracellular to periplasm, no gene assigned.
- ATP [cytosol] + H2O [cytosol] + mannotriose (beta-1,4) [periplasm] → ADP [cytosol] + H+ [cytosol] + mannotriose (beta-1,4) [cytosol] + phosphate [cytosol]. mannotriose transport via ABC transporter, periplasmatic, no gene assigned.
- D-Mannose [extracellular space] ⇌ D-Mannose [periplasm]. D-Mannose diffusion extracellular to periplasm, no gene assigned.
- ATP [cytosol] + H2O [cytosol] + D-Mannose [periplasm] → ADP [cytosol] + H+ [cytosol] + D-Mannose [cytosol] + phosphate [cytosol]. mannose transport via ABC transporter, periplasmatic, no gene assigned.
- D-Mannose [periplasm] + Phosphoenolpyruvate [cytosol] → D-Mannose 6-phosphate [cytosol] + Pyruvate [cytosol]. D-mannose transport via PEP:Pyr PTS, periplasmatic, no gene assigned.
- Midazolam-Glucuronide [extracellular space] ⇌ Midazolam-Glucuronide [periplasm]. Midazolam-Glucuronide diffusion extracellular to periplasm, no gene assigned.
- H+ [periplasm] + Midazolam-Glucuronide [periplasm] → H+ [cytosol] + Midazolam-Glucuronide [cytosol]. Glucuronate transport in via proton symport Midazolam-glucuronide, periplasmatic, no gene assigned.
- Midazolam Glucuronide [extracellular space] ⇌ Midazolam Glucuronide [periplasm]. Midazolam Glucuronide diffusion extracellular to periplasm, no gene assigned.
- H+ [periplasm] + Midazolam Glucuronide [periplasm] → H+ [cytosol] + Midazolam Glucuronide [cytosol]. Glucuronate transport in via proton symport Midazolam Glucuronide, periplasmatic, no gene assigned.
- Midazolam [cytosol] → Midazolam [periplasm]. beta-glucuronidase reaction product export Midazolam, periplasmatic, no gene assigned.
- Midazolam [extracellular space] ⇌ Midazolam [periplasm]. Midazolam diffusion extracellular to periplasm, no gene assigned.
- Melibiose [extracellular space] ⇌ Melibiose [periplasm]. Melibiose diffusion extracellular to periplasm, no gene assigned.
- H+ [periplasm] + Melibiose [periplasm] ⇌ H+ [cytosol] + Melibiose [cytosol]. Melibiose transport in via symport, reversible, periplasmatic, no gene assigned.
- methanol [extracellular space] ⇌ methanol [periplasm]. methanol diffusion extracellular to periplasm, no gene assigned.
- methanol [periplasm] ⇌ methanol [cytosol]. Methanol Diffusion, periplasmatic, no gene assigned.
- L-methionyl-L-alanine [extracellular space] ⇌ L-methionyl-L-alanine [periplasm]. L-methionyl-L-alanine diffusion extracellular to periplasm, no gene assigned.
- ATP [cytosol] + H2O [cytosol] + L-methionyl-L-alanine [periplasm] → ADP [cytosol] + H+ [cytosol] + L-methionyl-L-alanine [cytosol] + phosphate [cytosol]. L-methionyl-L-alanine transport via ABC system, periplasmatic, no gene assigned.
- L-methionine-R-sulfoxide [extracellular space] ⇌ L-methionine-R-sulfoxide [periplasm]. L-methionine-R-sulfoxide diffusion extracellular to periplasm, no gene assigned.
- ATP [cytosol] + H2O [cytosol] + L-methionine-R-sulfoxide [periplasm] → ADP [cytosol] + H+ [cytosol] + L-methionine-R-sulfoxide [cytosol] + phosphate [cytosol]. L-methionine R-oxide transport via ABC system, periplasmatic, no gene assigned.
- L-Methionine Sulfoxide [extracellular space] ⇌ L-Methionine Sulfoxide [periplasm]. L-Methionine Sulfoxide diffusion extracellular to periplasm, no gene assigned.
- ATP [cytosol] + H2O [cytosol] + L-Methionine Sulfoxide [periplasm] → ADP [cytosol] + H+ [cytosol] + L-Methionine Sulfoxide [cytosol] + phosphate [cytosol]. L-methionine S-oxide transport via ABC system, periplasmatic, no gene assigned.
- D-Methionine [extracellular space] ⇌ D-Methionine [periplasm]. D-Methionine diffusion extracellular to periplasm, no gene assigned.
- ATP [cytosol] + H2O [cytosol] + D-Methionine [periplasm] → ADP [cytosol] + H+ [cytosol] + D-Methionine [cytosol] + phosphate [cytosol]. D-methionine transport via ABC system, periplasmatic, no gene assigned.
- L-methionine [extracellular space] ⇌ L-methionine [periplasm]. L-methionine diffusion extracellular to periplasm, no gene assigned.
- ATP [cytosol] + H2O [cytosol] + L-methionine [periplasm] → ADP [cytosol] + H+ [cytosol] + L-methionine [cytosol] + phosphate [cytosol]. L-methionine transport via ABC system, periplasmatic, no gene assigned.
- magnesium [extracellular space] ⇌ magnesium [periplasm]. magnesium diffusion extracellular to periplasm, no gene assigned.
- ATP [cytosol] + H2O [cytosol] + magnesium [periplasm] → ADP [cytosol] + H+ [cytosol] + magnesium [cytosol] + phosphate [cytosol]. magnesium transport via ABC system, periplasmatic, no gene assigned.
- magnesium [cytosol] ⇌ magnesium [periplasm]. magnesium transport in/out via permease (no H+), periplasmatic, no gene assigned.
- Misonidazole Glucuronide [extracellular space] ⇌ Misonidazole Glucuronide [periplasm]. Misonidazole Glucuronide diffusion extracellular to periplasm, no gene assigned.
- H+ [periplasm] + Misonidazole Glucuronide [periplasm] → H+ [cytosol] + Misonidazole Glucuronide [cytosol]. Glucuronate transport in via proton symport Misonidazole Glucuronide, periplasmatic, no gene assigned.
- Misonidazole [cytosol] → Misonidazole [periplasm]. beta-glucuronidase reaction product export Misonidazole, periplasmatic, no gene assigned.
- Misonidazole [extracellular space] ⇌ Misonidazole [periplasm]. Misonidazole diffusion extracellular to periplasm, no gene assigned.
- Menaquinone 8 [cytosol] ⇌ Menaquinone 8 [periplasm]. Menaquinone Secretion/ Uptake (Menaquinone 8), periplasmatic, no gene assigned.
- Menaquinone 8 [extracellular space] ⇌ Menaquinone 8 [periplasm]. Menaquinone 8 diffusion extracellular to periplasm, no gene assigned.
- Mn2+ [extracellular space] ⇌ Mn2+ [periplasm]. Mn2+ diffusion extracellular to periplasm, no gene assigned.

Subsystem: Transport, periplasmatic